SRR9205668.asm1 (Gibbons-Lab/2021_microbiome_course_data): Nucleotides
Organism: an organism or community that the file does not name
5 reactions and 2 genes.
The model file names no subsystems; reactions are grouped by the subsystem or pathway that their identifiers have in BiGG, VMH, KEGG or MetaCyc, so a group may be only a fragment of its pathway.

- DAMP + DATP ⇌ 2 DADP in the cytosol. Adenylate kinase (d form), encoded by k141_35_262.
- H2O + 3'-Phosphoadenylyl sulfate → Adenosine 5'-phosphosulfate + Phosphate in the cytosol. 3'-Phospho-5'-adenylyl sulfate 3'-phosphohydrolase (EC 3.1.3.7), encoded by k141_5_34.
- CMP + CTP ⇌ 2 CDP in the cytosol. Adenylate kinase, encoded by k141_35_262.
- CTP + DCMP ⇌ CDP + DCDP in the cytosol. Adenylate kinase, encoded by k141_35_262.
- ATP + H+ + Sulfate → Adenosine 5'-phosphosulfate + Diphosphate in the cytosol. Sulfate adenylyltransferase (EC 2.7.7.4), no gene assigned.

Genes: k141_35_262, k141_5_34